A KEGG organism pathway
Organism: Synechococcus sp. KORDI-52 (Prokaryotes > Bacteria > Cyanobacteriota > Synechococcus)
Projected from a reference pathway through KEGG orthologs, so not all of it need apply to this organism.

## Reactions
  UDP-alpha-D-galactose <=> UDP-glucose. UDP-glucose <=> UDP-alpha-D-galactose (R00291, EC 5.1.3.2). Catalysed by UDP-glucose 4-epimerase: KR52_01580.
  alpha-D-Glucose <=> alpha-D-Glucose 6-phosphate. ATP + alpha-D-Glucose <=> ADP + alpha-D-Glucose 6-phosphate (R01786, EC 2.7.1.2). Catalysed by glucokinase: KR52_11880; glucokinase: KR52_11915.
  D-Glucose 1-phosphate <=> alpha-D-Glucose 6-phosphate (R00959, EC 5.4.2.2). Catalysed by phosphoglucomutase: KR52_04685.

Name of this pathway: Galactose metabolism - Synechococcus sp. KORDI-52
KEGG pathway synd00052
Class: Metabolism > Carbohydrate metabolism
